1261057.4 (emmamglass/bacterialvaginosis_interactions): Glycerolipid metabolism
Organism: Gardnerella vaginalis JCP7275
7 reactions and 8 genes.
The model file names no subsystems; reactions are grouped by the subsystem or pathway that their identifiers have in BiGG, VMH, KEGG or MetaCyc, so a group may be only a fragment of its pathway.
The model names genes by KEGG entries, such as ctet:BN906_02139. These are probably homologs, not this organism's own genes.

1. Phosphatidylglycerol:Membrane-Derived-Oligosaccharide-D-Glucose Glycerophosphotransferase, EC 2.7.8.20
   Phosphatidylglycerol + Diglucosyl-diacylglycerol ⇌ Glycerophosphoglycoglycerolipid + 1,2-Diacyl-sn-glycerol  (cytosol)
   Genes: ctet:BN906_02139

2. UDPglucose:1,2-diacylglycerol 3-D-glucosyltransferase, EC 2.4.1.157, 2.4.1.336
   UDP-glucose + 1,2-Diacyl-sn-glycerol ⇌ Glcbeta1->3acyl2Gro + UDP  (cytosol)
   Genes: mpz:Marpi_0366

3. ATP:1,2-diacylglycerol 3-phosphotransferase, EC 2.7.1.107
   ATP + 1,2-Diacyl-sn-glycerol ⇌ 1,2-diacyl-sn-glycerol 3-phosphate + ADP + H+  (cytosol)
   Genes: apr:Apre_0330 or bdn:BBDE_0462

4. Diacylglycerol Acylhydrolase, EC 3.1.1.3, 3.1.1.79
   H2O + 1,2-Diacyl-sn-glycerol ⇌ Glyceride + Carboxylic acid + H+  (cytosol)
   Genes: pbw:D172_005850

5. Triacylglycerol acylhydrolase, EC 3.1.1.3
   Triglyceride + H2O ⇌ 1,2-Diacyl-sn-glycerol + Fatty acid + H+  (cytosol)
   Genes: pbw:D172_005850

6. Digalactosyl-diacylglycerol galactohydrolase, EC 3.2.1.22
   2,3-Di-O-acyl-1-O-(6-O-alpha-D-galactosyl-beta-D-galactosyl)-D- glycerol + H2O ⇌ MGDG + alpha-D-Galactose  (cytosol)
   Genes: bcor:BCOR_0138

7. Sn-Glycerol-3-Phosphate Phosphohydrolase, EC 3.1.3.21
   Glycerol-3-phosphate + H2O → Glycerol + Phosphate  (cytosol)
   Genes: goq:ACH46_11765 or gvh:HMPREF9231_0959

Genes: mpz:Marpi_0366, ctet:BN906_02139, apr:Apre_0330, bdn:BBDE_0462, pbw:D172_005850, bcor:BCOR_0138, goq:ACH46_11765, gvh:HMPREF9231_0959